Aliivibrio_sp_A23_bc67_testmultiplegenomes (TheMEMOLab/SalmonMicrobialGenomeAtlas_SMGA): Sulfur metabolism
Organism: an organism or community that the file does not name
5 reactions and 8 genes.

- ATP + GTP + H2O + sulfate → 5-adenylyl sulfate(2-) + GDP + phosphate + Diphosphate in the cytosol. Sulfate adenyltransferase (EC 2.7.7.4), encoded by Aliivibrio_sp._A23_bc67__testmultiplegenomes.RAST.CDS.2725 and Aliivibrio_sp._A23_bc67__testmultiplegenomes.RAST.CDS.2726.
- 3 H2O + Hydrogen sulfide + 3 NADP+ ⇌ 5 H+ + 3 NADPH + Sulfite in the cytosol. sulfite reductase (NADPH2) (EC 1.8.1.2), encoded by (Aliivibrio_sp._A23_bc67__testmultiplegenomes.RAST.CDS.2745 or Aliivibrio_sp._A23_bc67__testmultiplegenomes.RAST.CDS.2746) and Aliivibrio_sp._A23_bc67__testmultiplegenomes.RAST.CDS.2747.
- hydrogen cyanide + thiosulfate(2-) ⇌ H+ + Sulfite + thiocyanate in the cytosol. Thiosulfate Sulfurtransferase, encoded by Aliivibrio_sp._A23_bc67__testmultiplegenomes.RAST.CDS.365.
- H2O + Phosphoadenosine phosphosulfate + Reduced thioredoxin → AMP + 2 H+ + phosphate + Sulfite + Oxidized thioredoxin in the cytosol. AMP,sulfite:thioredoxin-disulfide oxidoreductase(adenosine-5-phosphosulfate-forming), encoded by Aliivibrio_sp._A23_bc67__testmultiplegenomes.RAST.CDS.2744.
- H+ + NADPH + Oxidized thioredoxin ⇌ NADP+ + Reduced thioredoxin in the cytosol. Thioredoxin reductase (EC 1.8.1.9), encoded by Aliivibrio_sp._A23_bc67__testmultiplegenomes.RAST.CDS.2115.